HOT1A3_Union_nogap_model_SEED_model (wosnat/HOT1A3-model): Porphyrin and chlorophyll metabolism
Organism: an organism or community that the file does not name
28 reactions and 28 genes.
The model file names no subsystems; reactions are grouped by the subsystem or pathway that their identifiers have in BiGG, VMH, KEGG or MetaCyc, so a group may be only a fragment of its pathway.

1. pheophorbide-a hydrolase (decarboxylating) (rxn13971_c0), EC 3.1.1.82
   H2O + Pheophorbide a => CO2 + Methanol + Pyropheophorbide a  (cytosol_0)
   Genes: ACZ81_RS11900

2. Uroporphyrinogen I carboxy-lyase (rxn03384_c0), EC 4.1.1.37
   4 H+ + UroporphyrinogenI => 4 CO2 + CoproporphyrinogenI  (cytosol_0)
   Genes: ACZ81_RS18340

3. adenosylcobyric acid:(R)-1-aminopropan-2-yl phosphate ligase (rxn04384_c0), EC 6.3.1.10
   ATP + (R)-1-Aminopropan-2-yl phosphate + Adenosylcobyric acid => ADP + Phosphate + H+ + Adenosyl cobinamide phosphate  (cytosol_0)
   Genes: ACZ81_RS15370

4. ATP:cob(I)yrinic acid-a,c-diamide Cobeta-adenosyltransferase (rxn03535_c0), EC 2.5.1.17
   ATP + H+ + Cob(I)yrinate diamide => Triphosphate + Adenosyl cobyrinate diamide  (cytosol_0)
   Genes: ACZ81_RS08145

5. 5 aminolevulinate hydro lyase adding 5 aminolevulinate and cyclizing porphobilinogen forming (rxn00029_c0), EC 4.2.1.24
   2 5-Aminolevulinate => 2 H2O + H+ + Porphobilinogen  (cytosol_0)
   Genes: ACZ81_RS02270

6. porphobilinogen 4 2 carboxyethyl 3 carboxymethylpyrrol 2 ylmethyltransferase hydrolysing (rxn00060_c0), EC 2.5.1.61, 4.3.1.8
   H2O + 4 Porphobilinogen => 4 NH3 + Hydroxymethylbilane  (cytosol_0)
   Genes: ACZ81_RS00520

7. Hydroxymethylbilane hydro-lyase(cyclizing) (rxn02264_c0), EC 4.2.1.75
   Hydroxymethylbilane <=> H2O + UroporphyrinogenIII  (cytosol_0)
   Genes: ACZ81_RS00515

8. S-Adenosyl-L-methionine:uroporphyrin-III C-methyltransferase (rxn02287_c0), EC 2.1.1.107
   2 S-Adenosyl-L-methionine + UroporphyrinogenIII <=> 2 S-Adenosyl-homocysteine + H+ + Precorrin 2  (cytosol_0)
   Genes: ACZ81_RS03125 or ACZ81_RS02910 or ACZ81_RS00510

9. S adenosyl L methionine cobalt precorrin 5B C1 methyltransferase (rxn07587_c0), EC 2.1.1.195
   S-Adenosyl-L-methionine + Cobalt-precorrin 5B <=> S-Adenosyl-homocysteine + H+ + Cobalt-precorrin 6  (cytosol_0)
   Genes: ACZ81_RS14805

10. rxn07588 (rxn07588_c0), EC 2.1.1.-, 2.1.1.132
   S-Adenosyl-L-methionine + Cobalt-precorrin 6B <=> S-Adenosyl-homocysteine + H+ + Cobalt-precorrin 7  (cytosol_0)
   Genes: ACZ81_RS13490 or ACZ81_RS08365

11. S-Adenosyl-L-methionine:uroporphyrin-III C-methyltransferase (rxn02774_c0), EC 1.3.1.76
   NAD + Precorrin 2 <=> NADH + 2 H+ + Sirohydrochlorin  (cytosol_0)
   Genes: ACZ81_RS02910

12. S-Adenosyl-L-methionine:uroporphyrin-III C-methyltransferase (rxn02056_c0), EC 4.99.1.4
   2 H+ + Siroheme <=> Sirohydrochlorin + Fe2+  (cytosol_0)
   Genes: ACZ81_RS03125 or ACZ81_RS02910

13. protoheme ferro lyase protoporphyrin forming (rxn00224_c0), EC 4.99.1.1
   Protoporphyrin + Fe2+ <=> Heme + 2 H+  (cytosol_0)
   Genes: ACZ81_RS18275

14. protoheme IX farnesyltransferase (rxn05120_c0), EC 2.5.1.-
   H2O + Heme + Farnesyldiphosphate => PPi + H+ + hemeO  (cytosol_0)
   Genes: ACZ81_RS18990 or ACZ81_RS04850 or ACZ81_RS19530

15. Fe(II):oxygen oxidoreductase (rxn00056_c0), EC 1.16.3.1
   O2 + 4 H+ + 4 Fe2+ => 2 H2O + 4 fe3  (cytosol_0)
   Genes: ACZ81_RS10360 or ACZ81_RS10365

16. Uroporphyrinogen-III carboxy-lyase (rxn02288_c0), EC 4.1.1.37
   4 H+ + UroporphyrinogenIII => 4 CO2 + CoproporphyrinogenIII  (cytosol_0)
   Genes: ACZ81_RS18340

17. coproporphyrinogen III S adenosyl L methionine oxidoreductasedecarboxylating (rxn04704_c0), EC 1.3.98.3, 1.3.99.22
   2 S-Adenosyl-L-methionine + CoproporphyrinogenIII => 2 CO2 + 2 L-Methionine + ProtoporphyrinogenIX + 2 5'-Deoxyadenosine  (cytosol_0)
   Genes: ACZ81_RS11325 or ACZ81_RS04505

18. Coproporphyrinogen:oxygen oxidoreductase(decarboxylating) (rxn02303_c0), EC 1.3.3.3
   O2 + 2 H+ + CoproporphyrinogenIII => 2 H2O + 2 CO2 + ProtoporphyrinogenIX  (cytosol_0)
   Genes: ACZ81_RS00130

19. (S)-4-Amino-5-oxopentanoate 4,5-aminomutase (rxn01629_c0), EC 5.4.3.8
   5-Aminolevulinate <=> L-Glutamate1-semialdehyde  (cytosol_0)
   Genes: ACZ81_RS01840

20. L glutamate semialdehyde NADP plus oxidoreductaseL glutamyl tRNAGlu forming (rxn06591_c0), EC 1.2.1.70
   NADPH + H+ + L-Glutamyl-tRNA-Glu <=> NADP + L-Glutamate1-semialdehyde + tRNA-Glu  (cytosol_0)
   Genes: ACZ81_RS07325

21. L-Glutamate:tRNA(Glu) ligase (AMP-forming) (rxn06937_c0), EC 6.1.1.17, 6.1.1.24
   ATP + L-Glutamate + tRNA-Glu => PPi + AMP + H+ + L-Glutamyl-tRNA-Glu  (cytosol_0)
   Genes: ACZ81_RS07945 or ACZ81_RS06785

22. precorrin-8X methylmutase (rxn04052_c0), EC 5.4.1.2, 5.4.99.60
   2 H+ + Cobalt-precorrin 8 <=> Cobyrinate  (cytosol_0)
   Genes: ACZ81_RS07420

23. cobalt precorrin 5A acylhydrolase (rxn07586_c0), EC 3.7.1.12
   H2O + Cobalt-precorrin 5 <=> Acetaldehyde + Cobalt-precorrin 5B  (cytosol_0)
   Genes: ACZ81_RS08290

24. ATP:cobinamide Cobeta-adenosyltransferase (rxn05029_c0), EC 2.5.1.17
   ATP + H+ + Cobinamide => Triphosphate + Adenosyl cobinamide  (cytosol_0)
   Genes: ACZ81_RS08145

25. ATP:cob(I)alamin Co-beta-adenosyltransferase (rxn01084_c0), EC 2.5.1.17
   ATP + Cbl => Calomide + Triphosphate  (cytosol_0)
   Genes: ACZ81_RS08145

26. Precorrin 8X 11,12-methylmutase (rxn03512_c0), EC 5.4.1.2, 5.4.99.61
   3 H+ + Precorrin 8 <=> Hydrogenobyrinate  (cytosol_0)
   Genes: ACZ81_RS07420

27. adenosylcobyric acid:(R)-1-aminopropan-2-ol ligase (ADP-forming) (rxn05054_c0), EC 6.3.1.10
   ATP + 1-Aminopropan-2-ol + Adenosylcobyric acid => ADP + Phosphate + H+ + Adenosyl cobinamide  (cytosol_0)
   Genes: ACZ81_RS15370

28. chlorophyllide b phytyl diphosphate phytyltransferase (rxn15937_c0), EC 2.5.1.-, 2.5.1.62
   H+ + Phytyl diphosphate + Chlorophyllide b <=> PPi + Chlorophyll b  (cytosol_0)
   Genes: ACZ81_RS04850